One subsystem of agita_genomic (mishakula-group/Dechloromonas_agitata_GSM), a genome-scale metabolic model of an organism or community that the file does not name: 5 reactions and 5 genes.

1. acetyl-CoA:L-serine O-acetyltransferase, EC 2.3.1.30
   Acetyl-CoA-c0 + L-Serine-c0 → CoA-c0 + O-Acetyl-L-serine-c0  (cytosol)
   Genes: NZ_KI912532_1_2614595_2615272

2. O3-acetyl-L-serine:hydrogen-sulfide 2-amino-2-carboxyethyltransferase, EC 2.5.1.47
   O-Acetyl-L-serine-c0 + H2S-c0 → Acetate-c0 + L-Cysteine-c0  (cytosol)
   Genes: NZ_KI912532_1_3300241_3299729 or NZ_KI912532_1_979589_978666

3. O3-Acetyl-L-serine acetate-lyase (adding hydrogen sulfide), EC 2.5.1.47
   H2S2O3-c0 + O-Acetyl-L-serine-c0 ⇌ H+-c0 + Acetate-c0 + S-sulfocysteine-c0  (cytosol)
   Genes: NZ_KI912532_1_3300241_3299729 or NZ_KI912532_1_979589_978666

4. O3-Acetyl-L-serine acetate-lyase (adding hydrogen sulfide), EC 2.5.1.47
   O-Acetyl-L-serine-c0 + Selenide-c0 → H+-c0 + Acetate-c0 + Selenocysteine-c0  (cytosol)
   Genes: NZ_KI912532_1_3300241_3299729 or NZ_KI912532_1_979589_978666

5. O3-acetyl-L-serine:thiosulfate 2-amino-2-carboxyethyltransferase (reducing, L-cysteine-forming), EC 2.5.1.47
   H2S2O3-c0 + O-Acetyl-L-serine-c0 + trdrd-c0 → H+-c0 + Acetate-c0 + L-Cysteine-c0 + Sulfite-c0 + trdox-c0  (cytosol)
   Genes: NZ_KI912532_1_3148521_3149789 or NZ_KI912532_1_3300241_3299729 or NZ_KI912532_1_90065_88902 or NZ_KI912532_1_979589_978666

Subsystem: L-cysteine biosynthesis I